Peptide metabolism in Fusobacterium nucleatum subsp nucleatum ATCC 23726
Subsystem of AGORA2 Fusobacterium nucleatum subsp nucleatum ATCC 23726, a genome-scale metabolic model of Fusobacterium nucleatum subsp nucleatum ATCC 23726, version 2.01. It holds 18 reactions and 5 genes.

1. Hydrolysis of L-alanyl-L-aspartate, EC 3.4.11.23
   L-alanyl-L-aspartate + H2O <=> L-alanine + L-aspartate  (cytosol)
   Genes: C4N14_RS05640 or C4N14_RS03550 or (C4N14_RS05760 or C4N14_RS10490 or C4N14_RS01585)

2. Hydrolysis of L-alanyl-L-glutamine, EC 3.4.11.23
   L-alanyl-L-glutamine + H2O <=> L-alanine + L-glutamine  (cytosol)
   Genes: C4N14_RS05640 or C4N14_RS03550 or (C4N14_RS01585 or C4N14_RS10490 or C4N14_RS05760)

3. Hydrolysis of L-alanyl-L-glutamate, EC 3.4.11.23
   L-alanyl-L-glutamate + H2O <=> L-alanine + L-glutamate  (cytosol)
   Genes: C4N14_RS05640 or C4N14_RS03550 or (C4N14_RS01585 or C4N14_RS05760 or C4N14_RS10490)

4. Hydrolysis of L-alanylglycine, EC 3.4.11.23
   L-alanylglycine + H2O <=> L-alanine + Glycine  (cytosol)
   Genes: C4N14_RS05640 or C4N14_RS03550 or (C4N14_RS10490 or C4N14_RS05760 or C4N14_RS01585)

5. Hydrolysis of L-alanyl-L-histidine, EC 3.4.11.23
   L-alanyl-L-histidine + H2O <=> L-alanine + L-histidine  (cytosol)
   Genes: C4N14_RS05640 or C4N14_RS03550 or (C4N14_RS01585 or C4N14_RS05760 or C4N14_RS10490)

6. Hydrolysis of L-alanyl-L-leucine, EC 3.4.11.23
   L-alanyl-L-leucine + H2O <=> L-alanine + L-leucine  (cytosol)
   Genes: C4N14_RS05640 or C4N14_RS03550 or (C4N14_RS01585 or C4N14_RS05760 or C4N14_RS10490)

7. Hydrolysis of L-alanyl-L-threonine, EC 3.4.11.23
   L-alanyl-L-threonine + H2O <=> L-alanine + L-threonine  (cytosol)
   Genes: C4N14_RS05640 or C4N14_RS03550 or (C4N14_RS01585 or C4N14_RS10490 or C4N14_RS05760)

8. Hydrolysis of L-methionyl-L-alanine, EC 3.4.11.23
   H2O + L-methionyl-L-alanine <=> L-alanine + L-methionine  (cytosol)
   Genes: C4N14_RS05640 or C4N14_RS03550 or (C4N14_RS01585 or C4N14_RS05760 or C4N14_RS10490)

9. Hydrolysis of Glycyl-L-methionine, EC 3.4.11.23
   Glycyl-L-methionine + H2O <=> Glycine + L-methionine  (cytosol)
   Genes: C4N14_RS05640 or C4N14_RS03550 or (C4N14_RS10490 or C4N14_RS05760 or C4N14_RS01585)

10. Hydrolysis of Glycyl-L-asparagine, EC 3.4.11.23
   Glycyl-L-asparagine + H2O <=> L-asparagine + Glycine  (cytosol)
   Genes: C4N14_RS05640 or C4N14_RS03550 or (C4N14_RS01585 or C4N14_RS05760 or C4N14_RS10490)

11. Hydrolysis of Glycyl-L-aspartate, EC 3.4.11.23
   Glycyl-L-aspartate + H2O <=> L-aspartate + Glycine  (cytosol)
   Genes: C4N14_RS05640 or C4N14_RS03550 or (C4N14_RS01585 or C4N14_RS05760 or C4N14_RS10490)

12. Hydrolysis of Glycyl-L-glutamine, EC 3.4.11.23
   Glycyl-L-glutamine + H2O <=> L-glutamine + Glycine  (cytosol)
   Genes: C4N14_RS05640 or C4N14_RS03550 or (C4N14_RS05760 or C4N14_RS10490 or C4N14_RS01585)

13. Hydrolysis of Glycyl-L-glutamate, EC 3.4.11.23
   Glycyl-L-glutamate + H2O <=> L-glutamate + Glycine  (cytosol)
   Genes: C4N14_RS05640 or C4N14_RS03550 or (C4N14_RS01585 or C4N14_RS05760 or C4N14_RS10490)

14. Hydrolysis of Glycylleucine, EC 3.4.11.2
   Glycylleucine + H2O <=> Glycine + L-leucine  (cytosol)
   Genes: C4N14_RS05640 or C4N14_RS03550 or (C4N14_RS10490 or C4N14_RS05760 or C4N14_RS01585)

15. Hydrolysis of Glycylphenylalanine, EC 3.4.11.2
   Glycylphenylalanine + H2O <=> Glycine + L-phenylalanine  (cytosol)
   Genes: C4N14_RS05640 or C4N14_RS03550 or (C4N14_RS10490 or C4N14_RS05760 or C4N14_RS01585)

16. Hydrolysis of Prolylglycine, EC 3.4.13.18
   Glycylproline + H2O <=> Glycine + L-proline  (cytosol)
   Genes: C4N14_RS05640 or C4N14_RS03550 or (C4N14_RS01585 or C4N14_RS10490 or C4N14_RS05760)

17. Hydrolysis of Glycyl-L-tyrosine, EC 3.4.11.23
   Glycyl-L-tyrosine + H2O <=> Glycine + L-tyrosine  (cytosol)
   Genes: C4N14_RS05640 or C4N14_RS03550 or (C4N14_RS05760 or C4N14_RS10490 or C4N14_RS01585)

18. Gly-Cys aminopeptidase
   Gly-Cys + H2O => L-cysteine + Glycine  (cytosol)
   Genes: C4N14_RS05640 or C4N14_RS03550 or (C4N14_RS01585 or C4N14_RS05760 or C4N14_RS10490)

Genes: C4N14_RS05640, C4N14_RS03550, C4N14_RS05760, C4N14_RS10490, C4N14_RS01585